One subsystem of Streptomyces coelicolor A3(2) (jmcamza/biotech-strains-gems), a genome-scale metabolic model of Streptomyces coelicolor: 4 reactions and 4 genes.
The model file names no subsystems; reactions are grouped by the subsystem or pathway that their identifiers have in BiGG, VMH, KEGG or MetaCyc, so a group may be only a fragment of its pathway.

1. Glyoxalate carboligase, EC 4.1.1.47
   2 Glyoxylate + H+ -> 2-Hydroxy-3-oxopropanoate + CO2  (cytosol)
   Genes: NP_630304.1

2. Glycerate kinase, EC 2.7.1.31
   ATP + (R)-Glycerate -> 3-Phospho-D-glycerate + ADP + H+  (cytosol)
   Genes: NP_626401.1 or NP_630549.1

3. Glycolate dehydrogenase (NAD), EC 1.1.1.79
   Glyoxylate + H+ + Nicotinamide adenine dinucleotide - reduced -> Glycolate + Nicotinamide adenine dinucleotide  (cytosol)
   Genes: NP_625206.1

4. OXACOAL, EC 6.2.1.8
   ATP + Coenzyme A + Oxalate -> AMP + Oxalyl-CoA + Diphosphate  (cytosol)

Subsystem: Glyoxylate Metabolism